Nicotinate and nicotinamide metabolism in Bacteroides fragilis (strain 638R)
Subsystem of Path2Models BMID000000141545, a genome-scale metabolic model of Bacteroides fragilis (strain 638R). It holds 23 reactions and 19 genes.
The model assigns no subsystems; reactions are grouped by the KEGG pathway of their KEGG reaction, so a group may be only a fragment of its pathway. Arrows are two-way because the pipeline did not curate directions.

- H(+) + hydrogen peroxide + Iminoaspartate ⇌ dioxygen + L-aspartate(1-) in the intracellular. L-aspartate:oxygen oxidoreductase (EC 1.4.3.16), encoded by BF638R_0021.
- H(+) + H(+) + Iminoaspartate + NADPH ⇌ L-aspartate(1-) + NADP(+) in the intracellular. L-aspartate:NADP+ oxidoreductase (deaminating) (EC 1.4.1.21), encoded by BF638R_0021.
- H(+) + H(+) + NADH(2-) + Iminoaspartate ⇌ L-aspartate(1-) + NAD(+) in the intracellular. L-aspartate:NAD+ oxidoreductase (deaminating) (EC 1.4.1.21), encoded by BF638R_0021.
- H2O + ATP + deamido-NAD(2-) + L-glutamine zwitterion ⇌ H(+) + diphosphate(3-) + AMP + NAD(+) + L-glutamate in the intracellular. Deamido-NAD+:L-glutamine amido-ligase (AMP-forming) (EC 6.3.1.5, 6.3.5.1), encoded by BF638R_3029 or MetaCyc_GHND_2933_MONOMER.
- H2O + NAD(+) ⇌ 2 H(+) + AMP + beta-nicotinamide D-ribonucleotide in the intracellular. NAD+ phosphohydrolase (EC 3.6.1.22, 3.6.1.9, 6.5.1.2), encoded by BF638R_1501 or MetaCyc_GHND_1438_MONOMER.
- H(+) + ATP + beta-nicotinamide D-ribonucleotide ⇌ diphosphate(3-) + NAD(+) in the intracellular. ATP:nicotinamide-nucleotide adenylyltransferase (EC 2.7.7.1, 2.7.7.18), encoded by BF638R_3525.
- H(+) + NADP(+) + ADP ⇌ ATP + NAD(+) in the intracellular. ATP:NAD+ 2'-phosphotransferase (EC 2.7.1.23), encoded by BF638R_3816 or MetaCyc_GHND_3701_MONOMER.
- H(+) + diphosphate(3-) + AMP + NAD(+) ⇌ NH4(+) + ATP + deamido-NAD(2-) in the intracellular. deamido-NAD+:ammonia ligase (AMP-forming) (EC 6.3.1.5, 6.3.5.1), encoded by BF638R_3029.
- H2O + deamido-NAD(2-) ⇌ 2 H(+) + AMP + nicotinate beta-D-ribonucleotide in the intracellular. Deamino-NAD+ nucleotidohydrolase (EC 3.6.1.22, 3.6.1.9), encoded by BF638R_1501.
- 2 H(+) + 5-phosphoribosyl diphosphate + quinolinate(2-) ⇌ diphosphate(3-) + CO(2) + nicotinate beta-D-ribonucleotide in the intracellular. Nicotinate-nucleotide:pyrophosphate phosphoribosyltransferase (carboxylating) (EC 2.4.2.19), encoded by BF638R_1484.
- nicotinate beta-D-ribonucleotide + H2O ⇌ beta-D-ribosylnicotinate + phosphate in the intracellular. Nicotinate D-ribonucleotide phosphohydrolase (EC 3.1.3.5), encoded by BF638R_0561 or BF638R_0741.
- H(+) + nicotinate + alpha-D-ribose 1-phosphate(2-) ⇌ beta-D-ribosylnicotinate + phosphate in the intracellular. Nicotinate D-ribonucleoside:orthophosphate ribosyltransferase (EC 2.4.2.1), encoded by BF638R_3308.
- H(+) + nicotinate beta-D-ribonucleotide + ATP ⇌ diphosphate(3-) + deamido-NAD(2-) in the intracellular. ATP:nicotinamide-nucleotide adenylyltransferase (EC 2.7.7.1, 2.7.7.18), encoded by BF638R_3525 or MetaCyc_GHND_3417_MONOMER.
- H(+) + nicotinate + 5-phosphoribosyl diphosphate ⇌ diphosphate(3-) + nicotinate beta-D-ribonucleotide in the intracellular. Nicotinate D-ribonucleotide:diphosphate phosphoribosyltransferase (EC 2.4.2.11), encoded by BF638R_3362 or MetaCyc_GHND_3261_MONOMER.
- H2O + beta-nicotinamide D-ribonucleotide ⇌ NH4(+) + nicotinate beta-D-ribonucleotide in the intracellular. Nicotinamide-D-ribonucleotide amidohydrolase (EC 3.5.1.42), no gene assigned.
- H2O + nicotinamide ⇌ NH4(+) + nicotinate in the intracellular. Nicotinamide amidohydrolase (EC 3.5.1.19), no gene assigned.
- NADPH + NAD(+) ⇌ NADH(2-) + NADP(+) in the intracellular. NADPH:NAD+ oxidoreductase (EC 1.6.1.1, 1.6.1.2), encoded by BF638R_3816.
- H2O + NADP(+) ⇌ NAD(+) + phosphate in the intracellular. NADP+ 2'-phosphohydrolase (EC 3.1.3.-), no gene assigned.
- H2O + NAD(+) ⇌ H(+) + nicotinamide + ADP-D-ribose in the intracellular. NAD nucleosidase, mitochondrial (EC 3.2.2.5, 3.2.2.6, 3.5.1.-), no gene assigned.
- H(+) + nicotinamide + alpha-D-ribose 1-phosphate(2-) ⇌ beta-nicotinamide D-riboside + phosphate in the intracellular. N-Ribosylnicotinamide:orthophosphate ribosyltransferase (EC 2.4.2.1), encoded by BF638R_3308.
- H2O + beta-nicotinamide D-ribonucleotide ⇌ beta-nicotinamide D-riboside + phosphate in the intracellular. Nicotinamide ribonucleotide phosphohydrolase (EC 3.1.3.5), encoded by BF638R_0561 or BF638R_0741 or MetaCyc_GHND_541_MONOMER or MetaCyc_GHND_542_MONOMER.
- H2O + beta-nicotinamide D-ribonucleotide ⇌ H(+) + nicotinamide + D-ribose 5-phosphate in the intracellular. Nicotinamide D-ribonucleotide phosphoribohydrolase (EC 3.2.2.14), no gene assigned.
- Iminoaspartate + glycerone phosphate ⇌ 2 H2O + quinolinate(2-) + phosphate in the intracellular. glycerone phosphate:iminosuccinate alkyltransferase (cyclizing) (EC 2.5.1.72), encoded by BF638R_4535 or MetaCyc_GHND_4410_MONOMER.

Genes: BF638R_1501, BF638R_0021, BF638R_4535, MetaCyc_GHND_4410_MONOMER, BF638R_1484, BF638R_0561, BF638R_0741, BF638R_3308, BF638R_3525, MetaCyc_GHND_3417_MONOMER, BF638R_3029, MetaCyc_GHND_2933_MONOMER, BF638R_3362, MetaCyc_GHND_3261_MONOMER, MetaCyc_GHND_1438_MONOMER, MetaCyc_GHND_541_MONOMER, MetaCyc_GHND_542_MONOMER, BF638R_3816, MetaCyc_GHND_3701_MONOMER